One subsystem of AGORA2 Lactobacillus plantarum IPLA88, a genome-scale metabolic model of Lactobacillus plantarum IPLA88, version 2.01: 4 reactions and 7 genes.
Reactions are grouped by the subsystem they have in other AGORA2 strains.

1. Dimethylallyltranstransferase, EC 2.5.1.1
   Dimethylallyl diphosphate + Isopentenyl diphosphate => Geranyl diphosphate + Diphosphate  (cytoplasm)
   Genes: unknown gene and L103_RS05580 and unknown genes

2. Geranyltranstransferase, EC 2.5.1.10
   Geranyl diphosphate + Isopentenyl diphosphate => Farnesyl diphosphate + Diphosphate  (cytoplasm)
   Genes: unknown genes and L103_RS05580 and unknown gene) or L103_RS05580

3. Farnesyltranstransferase, EC 2.5.1.29
   Farnesyl diphosphate + Isopentenyl diphosphate => 2-trans,6-trans,10-trans-geranylgeranyl diphosphate(3-) + Diphosphate  (cytoplasm)
   Genes: L103_RS03415 or L103_RS03690 or L103_RS03410 or WP_016511838.1 or L103_RS13740

4. Farnesyltranstransferase (Trans, Trans, Cis-Geranylgeranyl Diphosphate-Generating), EC 2.5.1.-
   Farnesyl diphosphate + Isopentenyl diphosphate => Diphosphate + trans,trans,cis-Geranylgeranyl diphosphate  (cytoplasm)
   Genes: L103_RS04950

Subsystem: Cholesterol metabolism